De Novo Triacylglycerol Biosynthesis TG(a-21:0/a-17:0/12:0) (PW148087)

Organism: Mus musculus
Category: Metabolic
Propagated by homology from PW039204

Description:
A triglyceride (TG, triacylglycerol, TAG, or triacylglyceride) is an ester derived from glycerol and three fatty acids. Triglycerides are the main constituents of body fat in humans and other animals, as well as vegetable fat. They are also present in the blood to enable the bidirectional transference of adipose fat and blood glucose from the liver, and are a major component of human skin oils. (Wikipedia) De novo biosynthesis of triglycerides is also known as the phosphatidic acid pathway, and it is mainly associated with the liver and adipose tissue. All membrane-localized enzymes are coloured dark green in the image. First, dihydroxyacetone phosphate (or glycerone phosphate) from glycolysis is used by the cytosolic enzyme glycerol-3-phosphate dehydrogenase [NAD(+)] to synthesize sn-glycerol 3-phosphate. Second, the mitochondrial outer membrane enzyme glycerol-3-phosphate acyltransferase esterifies an acyl-group to the sn-1 position of sn-glycerol 3-phosphate to form 1-acyl-sn-glycerol 3-phosphate (lysophosphatidic acid or LPA). The next three steps are localized to the endoplasmic reticulum membrane. The enzyme 1-acyl-sn-glycerol-3-phosphate acyltransferase converts LPA into phosphatidic acid (1,2-diacyl-sn-glycerol 3-phosphate) by esterifying an acyl-group to the sn-2 position of the glycerol backbone. Next, magnesium-dependent phosphatidate phosphatase catalyzes the conversion of phosphatidic acid into diacylglycerol. Last, the enzyme diacylglycerol O-acyltransferase synthesizes triacylglycerol from diacylglycerol and a fatty acyl-CoA.

Reactions among these elements:
1. Dihydroxyacetone phosphate + NADH => Glycerol 3-phosphate + NAD; enzyme: Glycerol-3-phosphate dehydrogenase [NAD(+)], cytoplasmic (Gpd1)
2. Anteisoheneicosanoyl-CoA + Glycerol 3-phosphate => Coenzyme A + LysoPA(a-21:0/0:0); enzyme: Glycerol-3-phosphate acyltransferase (Gpam)
3. LysoPA(a-21:0/0:0) + Anteisoheptadecanoyl-CoA => Coenzyme A + PA(a-21:0/a-17:0); enzyme: 1-Acyl-sn-glycerol-3-phosphate acyltransferase (Agpat2)
4. PA(a-21:0/a-17:0) + Water => DG(a-21:0/a-17:0/0:0) + Phosphate; enzyme: Phosphatidate phosphatase (Lpin1)
5. DG(a-21:0/a-17:0/0:0) + Lauroyl-CoA => TG(a-21:0/a-17:0/12:0) + Coenzyme A; enzyme: Diacylglycerol O-acyltransferase

Proteins:
Glycerol-3-phosphate dehydrogenase [NAD(+)], cytoplasmic (Gpd1, P13707)

Metabolites:
Anteisoheneicosanoyl-CoA; Anteisoheptadecanoyl-CoA; Coenzyme A; DG(a-21:0/a-17:0/0:0); Dihydroxyacetone phosphate; Glycerol 3-phosphate; Hydrogen Ion; Lauroyl-CoA; LysoPA(a-21:0/0:0); NAD; NADH; PA(a-21:0/a-17:0); Phosphate; TG(a-21:0/a-17:0/12:0); Water